A KEGG organism pathway
Organism: Apibacter sp. B3706
Genes are placed on KEGG's reference pathway by orthology. The organism may not use every step.
Only part of this genome's gene assignments is listed here.

Reactions
Ubiquinone + NADH + H+ => Ubiquinol + NAD+. Ubiquinone + NADH + H+ + 4 H+ <=> Ubiquinol + NAD+ + 4 H+ (R11945, EC 7.1.1.2). Catalysed by NADH-quinone oxidoreductase subunit F: nuoF (G8C41_00360); NADH-quinone oxidoreductase subunit H: nuoH (G8C41_00375); NADH-quinone oxidoreductase subunit L: nuoL (G8C41_00395).

Other genes on the map
ppk1 (G8C41_02885): polyphosphate kinase [K00937; EC 2.7.4.1]

This pathway is Oxidative phosphorylation - Apibacter sp. B3706.
KEGG pathway apic00190
Class: Metabolism > Energy metabolism
